Glutathione metabolism - Pseudoalteromonas sp. CF6-2
KEGG pathway pscf00480
Organism: Pseudoalteromonas sp. CF6-2 (Prokaryotes > Bacteria > other Gammaproteobacteria > Pseudoalteromonas)
The steps and any description are KEGG's general ones. This genome's genes are matched to them by orthology.
Only part of this genome's gene assignments is listed here.
Class: Metabolism > Metabolism of other amino acids

[Glutathione biosynthesis, glutamate => glutathione (module M00118, complete in this genome)]
Step 1: L-Glutamate => gamma-L-Glutamyl-L-cysteine. ATP + L-Glutamate + L-Cysteine <=> ADP + Orthophosphate + gamma-L-Glutamyl-L-cysteine (R00894, EC 6.3.2.2). Catalysed by glutamate---cysteine ligase: gshA (L3Q70_05595).
Step 2: gamma-L-Glutamyl-L-cysteine => Glutathione. ATP + gamma-L-Glutamyl-L-cysteine + Glycine <=> ADP + Orthophosphate + Glutathione (R00497, EC 6.3.2.3). Catalysed by glutathione synthase: gshB (L3Q70_03220).

[Further reactions]
  5-Oxoproline => L-Glutamate. ATP + 5-Oxoproline + 2 H2O <=> ADP + Orthophosphate + L-Glutamate (R00251, EC 3.5.2.9). Catalysed by 5-oxoprolinase (ATP-hydrolysing) subunit B: pxpB (L3Q70_08115).
  NADPH + Glutathione disulfide => NADP+ + Glutathione. 2 Glutathione + NADP+ <=> Glutathione disulfide + NADPH + H+ (R00115, EC 1.8.1.7). Catalysed by glutathione reductase (NADPH): gorA (L3Q70_02170).
  Glutathione => Cys-Gly + L-Glutamate. Glutathione + H2O <=> Cys-Gly + L-Glutamate (R00494, EC 3.4.19.13). Catalysed by gamma-glutamyltranspeptidase / glutathione hydrolase: ggt (L3Q70_05900), ggt (L3Q70_08475), ggt (L3Q70_17125).
  Cys-Gly => Glycine + L-Cysteine. Cys-Gly + H2O <=> L-Cysteine + Glycine (R00899, EC 3.4.11.2, 3.4.11.23). Catalysed by aminopeptidase N: pepN (L3Q70_07795); PepB aminopeptidase: pepB (L3Q70_12900).
  Glutathione + L-Amino acid => (5-L-Glutamyl)-L-amino acid + Cys-Gly. Glutathione + L-Amino acid <=> Cys-Gly + (5-L-Glutamyl)-L-amino acid (R01262, EC 2.3.2.2). Catalysed by gamma-glutamyltranspeptidase / glutathione hydrolase: ggt.
  R-S-Glutathione => R-S-Cysteinylglycine + L-Glutamate. R-S-Glutathione + H2O <=> R-S-Cysteinylglycine + L-Glutamate (R03916, EC 2.3.2.2). Catalysed by gamma-glutamyltranspeptidase / glutathione hydrolase: ggt.
  R-S-Cysteinylglycine => S-Substituted L-cysteine + Glycine. R-S-Cysteinylglycine + H2O <=> S-Substituted L-cysteine + Glycine (R04951, EC 3.4.11.2, 3.4.11.23). Catalysed by aminopeptidase N: pepN; PepB aminopeptidase: pepB.
  NADP+ => NADPH. 6-Phospho-D-gluconate + NADP+ <=> D-Ribulose 5-phosphate + CO2 + NADPH + H+ (R01528, EC 1.1.1.44). Catalysed by 6-phosphogluconate dehydrogenase: gndA (L3Q70_08780).
  NADP+ => NADPH. beta-D-Glucose 6-phosphate + NADP+ <=> D-Glucono-1,5-lactone 6-phosphate + NADPH + H+ (R02736, EC 1.1.1.363, 1.1.1.49). Catalysed by glucose-6-phosphate 1-dehydrogenase: zwf (L3Q70_10640).

[Modules complete in this genome]
  Glutathione biosynthesis, glutamate => glutathione (M00118)
